# Cardiolipin Biosynthesis CL(14:1(11Z)/15:0/15:1(11Z)/16:0) (PW009706)

Organism: Saccharomyces cerevisiae S288C
Source: YMDB

## Proteins
Probable 1-acyl-sn-glycerol-3-phosphate acyltransferase (SLC1, YDL052C, P33333); Glycerol-3-phosphate O-acyltransferase 1 (GPT1, YBL011W, P32784); Glycerol-3-phosphate O-acyltransferase 2 (GPT2, YKR067W, P36148); Lysophospholipid acyltransferase (ALE1, YOR175C, Q08548); CDP-diacylglycerol--glycerol-3-phosphate 3-phosphatidyltransferase (PGS1, YCL004W, P25578); Phosphatidate cytidylyltransferase (CDS1, YBR029C, P38221); Cardiolipin synthase (CRD1, YDL142C, Q07560); Lipase 5 (TGL5, YOR081C, Q12043); Lipase 4 (TGL4, YKR089C, P36165); Phosphatidylglycerophosphatase GEP4, mitochondrial (GEP4, YHR100C, P38812); Taz1p (N1NWI7); Cld1p (N1P9W4); Mitochondrial distribution and morphology protein 35 (MDM35, YKL053C-A, O60200); Mitochondrial distribution and morphology protein 10 (MDM10, YAL010C, P18409); Maintenance of mitochondrial morphology protein 1 (MMM1, YLL006W, P41800); Mitochondrial distribution and morphology protein 34 (MDM34, YGL219C, P53083); Phosphatidate cytidylyltransferase, mitochondrial (TAM41, YGR046W, P53230); Protein UPS1, mitochondrial (UPS1, YLR193C, Q05776); Lysophosphatidic acid:oleoyl-CoA acyltransferase 1 (LOA1, YPR139C, Q06508); Mitochondrial distribution and morphology protein 12 (MDM12, YOL009C, Q92328)

## Metabolites
Coenzyme A; Glycerol 3-phosphate; Pyrophosphate; LPA(16:0/0:0); Cytidine triphosphate; Palmityl-CoA; Dihydroxyacetone phosphate; Cytidine monophosphate; NADPH; NADP; hexadec-2-enoyl-CoA; palmitoyl-CoA; hydron; water; phosphate; PA(16:0/16:1(9Z)); CL(14:1(11Z)/15:0/15:1(11Z)/16:0); 1-MLCL(0:0/16:0/16:0/16:0); 2-MLCL(16:0/16:0/16:0/0:0); CDP-DG(14:1(11Z)/15:0); CDP-DG(15:1(11Z)/16:0); PA(14:1(11Z)/15:0); PGP(16:0/16:0); PG(16:0/16:0); Glycerone phosphate

## Reactions of these enzymes among the pathway's metabolites
1. PA(14:1(11Z)/15:0) + Hydrogen Ion + Cytidine triphosphate => Pyrophosphate + CDP-DG(14:1(11Z)/15:0); enzyme: Phosphatidate cytidylyltransferase (CDS1), Phosphatidate cytidylyltransferase, mitochondrial (TAM41)
2. CDP-DG(14:1(11Z)/15:0) + Glycerol 3-phosphate => PGP(16:0/16:0) + Hydrogen Ion + Cytidine monophosphate; enzyme: CDP-diacylglycerol--glycerol-3-phosphate 3-phosphatidyltransferase (PGS1)
3. PGP(16:0/16:0) + water => phosphate + PG(16:0/16:0); enzyme: Phosphatidylglycerophosphatase GEP4, mitochondrial (GEP4)
4. PG(16:0/16:0) + CDP-DG(15:1(11Z)/16:0) => Cytidine monophosphate + Hydrogen Ion + CL(14:1(11Z)/15:0/15:1(11Z)/16:0); enzyme: Cardiolipin synthase (CRD1)
5. CL(14:1(11Z)/15:0/15:1(11Z)/16:0) => 1-MLCL(0:0/16:0/16:0/16:0); enzyme: Cld1p (N1P9W4)
6. 2-MLCL(16:0/16:0/16:0/0:0) => CL(14:1(11Z)/15:0/15:1(11Z)/16:0); enzyme: Taz1p (N1NWI7)